(5Z)-dodecenoate biosynthesis I in an organism or community that the file does not name
Subsystem of output (mishakula-group/BioEMMA_article), a genome-scale metabolic model of an organism or community that the file does not name. It holds 75 reactions and 11 genes.

reaction | equation | compartment | EC | gene rule | PMID
rxn05324_c0: Dodecanoyl-[acyl-carrier protein]:malonyl-CoA C-acyltransferase(decarboxylating, oxoacyl- and enoyl-reducing) | H+ + NADH + (2E)-Dodecenoyl-[acp] → NAD + Dodecanoyl-ACP | cytosol | 1.3.1.9 | BJKHBEAE_00184 or BJKHBEAE_00287 or BJKHBEAE_00933 or BJKHBEAE_01531 or BJKHBEAE_02911 | -
rxn05345_c0: dodecanoyl-[acyl-carrier-protein]:malonyl-[acyl-carrier-protein] C-acyltransferase (decarboxylating) | H+ + Dodecanoyl-ACP + Malonyl-acyl-carrierprotein- → CO2 + 3-oxotetradecanoyl-acp + ACP | cytosol | 2.3.1.179, 2.3.1.41 | BJKHBEAE_00184 or BJKHBEAE_00287 or BJKHBEAE_00933 or BJKHBEAE_00981 or BJKHBEAE_01364 or BJKHBEAE_01368 or BJKHBEAE_01531 | -
rxn05342_c0: (3R)-3-Hydroxytetradecanoyl-[acyl-carrier-protein]:NADP+ oxidoreductase | NADP + HMA ⇌ H+ + NADPH + 3-oxotetradecanoyl-acp | cytosol | 1.1.1.100 | BJKHBEAE_00184 or BJKHBEAE_00287 or BJKHBEAE_00933 or BJKHBEAE_01366 or BJKHBEAE_01531 | -
rxn05329_c0: (3R)-3-Hydroxybutanoyl-[acyl-carrier-protein] hydro-lyase | (R)-3-Hydroxybutanoyl-[acyl-carrier protein] → H2O + But-2-enoyl-[acyl-carrier protein] | cytosol | 4.2.1.59 | BJKHBEAE_00449 or BJKHBEAE_01671 | -
rxn05322_c0: Butyryl-[acyl-carrier protein]:malonyl-CoA C-acyltransferase(decarboxylating, oxoacyl- and enoyl-reducing) | H+ + NADH + But-2-enoyl-[acyl-carrier protein] → NAD + Butyryl-ACP | cytosol | 1.3.1.9 | BJKHBEAE_00184 or BJKHBEAE_00287 or BJKHBEAE_00933 or BJKHBEAE_01531 or BJKHBEAE_02911 | -
rxn05346_c0: butyryl-[acyl-carrier protein]:malonyl-[acyl-carrier-protein] C-acyltransferase (decarboxylating) | H+ + Butyryl-ACP + Malonyl-acyl-carrierprotein- → CO2 + 3-Oxohexanoyl-[acp] + ACP | cytosol | 2.3.1.179, 2.3.1.41 | BJKHBEAE_00184 or BJKHBEAE_00287 or BJKHBEAE_00933 or BJKHBEAE_00981 or BJKHBEAE_01364 or BJKHBEAE_01368 or BJKHBEAE_01531 | -
rxn05337_c0: (3R)-3-Hydroxyhexanoyl-[acyl-carrier-protein]:NADP+ oxidoreductase | NADP + D-3-Hydroxyhexanoyl-[acp] ⇌ H+ + NADPH + 3-Oxohexanoyl-[acp] | cytosol | 1.1.1.100 | BJKHBEAE_00184 or BJKHBEAE_00287 or BJKHBEAE_00933 or BJKHBEAE_01366 or BJKHBEAE_01531 | -
rxn07981_c0: 3-hydroxyacyl-[acyl-carrier-protein] dehydratase (n-C4:0) | (R)-3-Hydroxyacyl-[acyl-carrier protein] ⇌ H2O + But-2-enoyl-[acyl-carrier protein] | cytosol | 4.2.1.59 | BJKHBEAE_00449 or BJKHBEAE_01671 | -
rxn05330_c0: (3R)-3-Hydroxybutanoyl-[acyl-carrier-protein] hydro-lyase | D-3-Hydroxyhexanoyl-[acp] ⇌ H2O + (2E)-Hexenoyl-[acp] | cytosol | 4.2.1.59 | BJKHBEAE_00184 or BJKHBEAE_00287 or BJKHBEAE_00449 or BJKHBEAE_00933 or BJKHBEAE_01531 or BJKHBEAE_01671 | -
rxn05326_c0: Hexanoyl-[acyl-carrier protein]:malonyl-CoA C-acyltransferase(decarboxylating, oxoacyl- and enoyl-reducing) | H+ + NADH + (2E)-Hexenoyl-[acp] → NAD + Hexanoyl-ACP | cytosol | 1.3.1.9 | BJKHBEAE_00184 or BJKHBEAE_00287 or BJKHBEAE_00933 or BJKHBEAE_01531 or BJKHBEAE_02911 | -
rxn05350_c0: hexanoyl-[acyl-carrier protein]:malonyl-[acyl-carrier-protein] C-acyltransferase (decarboxylating) | H+ + Hexanoyl-ACP + Malonyl-acyl-carrierprotein- → CO2 + 3-oxooctanoyl-acp + ACP | cytosol | 2.3.1.179, 2.3.1.41 | BJKHBEAE_00184 or BJKHBEAE_00287 or BJKHBEAE_00933 or BJKHBEAE_00981 or BJKHBEAE_01364 or BJKHBEAE_01368 or BJKHBEAE_01531 | -
rxn05341_c0: (3R)-3-Hydroxyoctanoyl-[acyl-carrier-protein]:NADP+ oxidoreductase | NADP + (R)-3-Hydroxyoctanoyl-[acyl-carrier protein] ⇌ H+ + NADPH + 3-oxooctanoyl-acp | cytosol | 1.1.1.100 | BJKHBEAE_00184 or BJKHBEAE_00287 or BJKHBEAE_00933 or BJKHBEAE_01366 or BJKHBEAE_01531 | -
rxn05332_c0: (3R)-3-Hydroxypalmitoyl-[acyl-carrier-protein] hydro-lyase | R-3-hydroxypalmitoyl-acyl-carrierprotein- ⇌ H2O + (2E)-Hexadecenoyl-[acp] | cytosol | 4.2.1.59 | BJKHBEAE_00184 or BJKHBEAE_00287 or BJKHBEAE_00449 or BJKHBEAE_00933 or BJKHBEAE_01531 or BJKHBEAE_01671 | -
rxn05328_c0: Hexadecanoyl-[acyl-carrier protein]:malonyl-CoA C-acyltransferase(decarboxylating, oxoacyl- and enoyl-reducing) | H+ + NADH + (2E)-Hexadecenoyl-[acp] → NAD + hexadecanoyl-acp | cytosol | 1.3.1.9 | BJKHBEAE_00184 or BJKHBEAE_00287 or BJKHBEAE_00933 or BJKHBEAE_01531 or BJKHBEAE_02911 | -
rxn08392_c0: trans hexadecenoyl-[acp] reductase | H+ + NADH + (2E)-Hexadecenoyl-[acp] → NAD + Palmitoyl-ACP | cytosol | 1.3.1.9 | BJKHBEAE_02911 | -
rxn08001_c0: 3-oxoacyl-[acyl-carrier-protein] synthase (n-C18:0) | H+ + Malonyl-acyl-carrierprotein- + Palmitoyl-ACP → CO2 + ACP + 3-Oxooctadecanoyl-[acyl-carrier protein] | cytosol | 2.3.1.179, 2.3.1.41 | BJKHBEAE_00981 or BJKHBEAE_01368 | -
rxn07992_c0: 3-oxoacyl-[acyl-carrier-protein] reductase (n-C18:0) | H+ + NADPH + 3-Oxooctadecanoyl-[acyl-carrier protein] ⇌ NADP + R-3-Hydroxyoctadecanoyl-acyl-carrierprotein- | cytosol | 1.1.1.100 | BJKHBEAE_01366 | -
rxn07979_c0: 3-hydroxyacyl-[acyl-carrier-protein] dehydratase (n-C18:0) | R-3-Hydroxyoctadecanoyl-acyl-carrierprotein- → H2O + trans-octadec-2-enoyl-[acyl-carrier protein] | cytosol | 4.2.1.59 | BJKHBEAE_00449 or BJKHBEAE_01671 | -
rxn05334_c0: (3R)-3-Hydroxybutanoyl-[acyl-carrier-protein] hydro-lyase | (R)-3-Hydroxyoctanoyl-[acyl-carrier protein] → H2O + (2E)-Octenoyl-[acp] | cytosol | 4.2.1.59 | BJKHBEAE_00184 or BJKHBEAE_00287 or BJKHBEAE_00449 or BJKHBEAE_00933 or BJKHBEAE_01531 or BJKHBEAE_01671 | -
rxn05325_c0: Octanoyl-[acyl-carrier protein]:malonyl-CoA C-acyltransferase(decarboxylating, oxoacyl- and enoyl-reducing) | H+ + NADH + (2E)-Octenoyl-[acp] → NAD + Octanoyl-ACP | cytosol | 1.3.1.9 | BJKHBEAE_00184 or BJKHBEAE_00287 or BJKHBEAE_00933 or BJKHBEAE_01531 or BJKHBEAE_02911 | -
rxn05343_c0: Octanoyl-[acyl-carrier protein]:malonyl-[acyl-carrier-protein] C-acyltransferase (decarboxylating) | H+ + Octanoyl-ACP + Malonyl-acyl-carrierprotein- → CO2 + 3-oxodecanoyl-acp + ACP | cytosol | 2.3.1.179, 2.3.1.41 | BJKHBEAE_00184 or BJKHBEAE_00287 or BJKHBEAE_00933 or BJKHBEAE_00981 or BJKHBEAE_01364 or BJKHBEAE_01368 or BJKHBEAE_01531 | -
rxn05338_c0: (3R)-3-Hydroxydecanoyl-[acyl-carrier-protein]:NADP+ oxidoreductase | H+ + NADPH + 3-oxodecanoyl-acp → NADP + (R)-3-Hydroxydecanoyl-[acyl-carrier protein] | cytosol | 1.1.1.100 | BJKHBEAE_00184 or BJKHBEAE_00287 or BJKHBEAE_00933 or BJKHBEAE_01366 or BJKHBEAE_01531 | -
rxn05333_c0: (3R)-3-Hydroxybutanoyl-[acyl-carrier-protein] hydro-lyase | (R)-3-Hydroxydecanoyl-[acyl-carrier protein] ⇌ H2O + (2E)-Decenoyl-[acp] | cytosol | 4.2.1.59 | BJKHBEAE_00184 or BJKHBEAE_00287 or BJKHBEAE_00449 or BJKHBEAE_00933 or BJKHBEAE_01531 or BJKHBEAE_01671 | -
rxn05327_c0: Decanoyl-[acyl-carrier protein]:malonyl-CoA C-acyltransferase(decarboxylating, oxoacyl- and enoyl-reducing) | H+ + NADH + (2E)-Decenoyl-[acp] → NAD + Decanoyl-ACP | cytosol | 1.3.1.9 | BJKHBEAE_00184 or BJKHBEAE_00287 or BJKHBEAE_00933 or BJKHBEAE_01531 or BJKHBEAE_02911 | -
rxn05348_c0: Decanoyl-[acyl-carrier protein]:malonyl-[acyl-carrier-protein] C-acyltransferase (decarboxylating) | H+ + Decanoyl-ACP + Malonyl-acyl-carrierprotein- → CO2 + 3-oxododecanoyl-acp + ACP | cytosol | 2.3.1.179, 2.3.1.41 | BJKHBEAE_00184 or BJKHBEAE_00287 or BJKHBEAE_00933 or BJKHBEAE_00981 or BJKHBEAE_01364 or BJKHBEAE_01368 or BJKHBEAE_01531 | -
rxn05340_c0: (3R)-3-Hydroxydodecanoyl-[acyl-carrier-protein]:NADP+ oxidoreductase | NADP + D-3-Hydroxydodecanoyl-[acp] ⇌ H+ + NADPH + 3-oxododecanoyl-acp | cytosol | 1.1.1.100 | BJKHBEAE_00184 or BJKHBEAE_00287 or BJKHBEAE_00933 or BJKHBEAE_01366 or BJKHBEAE_01531 | -
rxn05335_c0: (3R)-3-Hydroxypalmitoyl-[acyl-carrier-protein] hydro-lyase | HMA ⇌ H2O + (2E)-Tetradecenoyl-[acp] | cytosol | 4.2.1.59 | BJKHBEAE_00184 or BJKHBEAE_00287 or BJKHBEAE_00449 or BJKHBEAE_00933 or BJKHBEAE_01531 or BJKHBEAE_01671 | -
rxn05323_c0: Tetradecanoyl-[acyl-carrier protein]:malonyl-CoA C-acyltransferase(decarboxylating, oxoacyl- and enoyl-reducing) | H+ + NADH + (2E)-Tetradecenoyl-[acp] → NAD + Myristoyl-ACP | cytosol | 1.3.1.9 | BJKHBEAE_00184 or BJKHBEAE_00287 or BJKHBEAE_00933 or BJKHBEAE_01531 or BJKHBEAE_02911 | -
rxn05344_c0: Tetradecanoyl-[acyl-carrier protein]:malonyl-[acyl-carrier-protein] C-acyltransferase (decarboxylating) | H+ + Myristoyl-ACP + Malonyl-acyl-carrierprotein- → CO2 + 3-oxohexadecanoyl-acp + ACP | cytosol | 2.3.1.179, 2.3.1.41 | BJKHBEAE_00184 or BJKHBEAE_00287 or BJKHBEAE_00933 or BJKHBEAE_00981 or BJKHBEAE_01364 or BJKHBEAE_01368 or BJKHBEAE_01531 | -
rxn05336_c0: (3R)-3-Hydroxypalmitoyl-[acyl-carrier-protein]:NADP+ oxidoreductase | NADP + R-3-hydroxypalmitoyl-acyl-carrierprotein- ⇌ H+ + NADPH + 3-oxohexadecanoyl-acp | cytosol | 1.1.1.100 | BJKHBEAE_00184 or BJKHBEAE_00287 or BJKHBEAE_00933 or BJKHBEAE_01366 or BJKHBEAE_01531 | -
rxn05339_c0: (3R)-3-Hydroxybutanoyl-[acyl-carrier protein]:NADP+ oxidoreductase | NADP + (R)-3-Hydroxybutanoyl-[acyl-carrier protein] ⇌ H+ + NADPH + Acetoacetyl-ACP | cytosol | 1.1.1.100 | BJKHBEAE_00184 or BJKHBEAE_00287 or BJKHBEAE_00933 or BJKHBEAE_01366 or BJKHBEAE_01531 | -
rxn05347_c0: Acyl-[acyl-carrier-protein]:malonyl-[acyl-carrier-protein] C-acyltransferase (decarboxylating) | H+ + Malonyl-acyl-carrierprotein- + Acetyl-ACP → CO2 + Acetoacetyl-ACP + ACP | cytosol | 2.3.1.179, 2.3.1.41 | BJKHBEAE_00184 or BJKHBEAE_00287 or BJKHBEAE_00933 or BJKHBEAE_00981 or BJKHBEAE_01364 or BJKHBEAE_01368 or BJKHBEAE_01531 | -
rxn05360_c0: 4-methyl-3-oxo-hexanoyl-ACP:NADP+ oxidoreductase | H+ + NADPH + 4-methyl-3-oxo-hexanoyl-ACP ⇌ NADP + 4-methyl-3-hydroxy-hexanoyl-ACP | cytosol | 1.1.1.100 | BJKHBEAE_01366 | -
rxn05364_c0: 6-methyl-3-oxo-octanoyl-ACP:NADP+ oxidoreductase | H+ + NADPH + 6-methyl-3-oxo-octanoyl-ACP ⇌ NADP + 6-methyl-3-hydroxy-octanoyl-ACP | cytosol | 1.1.1.100 | BJKHBEAE_01366 | -
rxn05368_c0: 8-methyl-3-oxo-decanoyl-ACP:NADP+ oxidoreductase | H+ + NADPH + 8-methyl-3-oxo-decanoyl-ACP ⇌ NADP + 8-methyl-3-hydroxy-decanoyl-ACP | cytosol | 1.1.1.100 | BJKHBEAE_01366 | -
rxn05372_c0: 10-methyl-3-oxo-dodecanoyl-ACP:NADP+ oxidoreductase | H+ + NADPH + 10-methyl-3-oxo-dodecanoyl-ACP ⇌ NADP + 10-methyl-3-hydroxy-dodecanoyl-ACP | cytosol | 1.1.1.100 | BJKHBEAE_01366 | -
rxn05376_c0: 12-methyl-3-oxo-tetra-decanoyl-ACP:NADP+ oxidoreductase | H+ + NADPH + 12-methyl-3-oxo-tetra-decanoyl-ACP ⇌ NADP + 12-methyl-3-hydroxy-tetra-decanoyl-ACP | cytosol | 1.1.1.100 | BJKHBEAE_01366 | -
rxn05380_c0: 14-methyl-3-oxo-hexa-decanoyl-ACP:NADP+ oxidoreductase | H+ + NADPH + 14-methyl-3-oxo-hexa-decanoyl-ACP ⇌ NADP + 14-methyl-3-hydroxy-hexa-decanoyl-ACP | cytosol | 1.1.1.100 | BJKHBEAE_01366 | -
rxn05385_c0: 5-methyl-3-oxo-hexanoyl-ACP:NADP+ oxidoreductase | H+ + NADPH + 5-methyl-3-oxo-hexanoyl-ACP ⇌ NADP + 5-methyl-3-hydroxy-hexanoyl-ACP | cytosol | 1.1.1.100 | BJKHBEAE_01366 | -
rxn05389_c0: 7-methyl-3-oxo-octanoyl-ACP:NADP+ oxidoreductase | H+ + NADPH + 7-methyl-3-oxo-octanoyl-ACP ⇌ NADP + 7-methyl-3-hydroxy-octanoyl-ACP | cytosol | 1.1.1.100 | BJKHBEAE_01366 | -
rxn05393_c0: 9-methyl-3-oxo-decanoyl-ACP:NADP+ oxidoreductase | H+ + NADPH + 9-methyl-3-oxo-decanoyl-ACP ⇌ NADP + 9-methyl-3-hydroxy-decanoyl-ACP | cytosol | 1.1.1.100 | BJKHBEAE_01366 | -
rxn05397_c0: 11-methyl-3-oxo-dodecanoyl-ACP:NADP+ oxidoreductase | H+ + NADPH + 11-methyl-3-oxo-dodecanoyl-ACP ⇌ NADP + 11-methyl-3-hydroxy-dodecanoyl-ACP | cytosol | 1.1.1.100 | BJKHBEAE_01366 | -
rxn05401_c0: 13-methyl-3-oxo-tetra-decanoyl-ACP:NADP+ oxidoreductase | H+ + NADPH + 13-methyl-3-oxo-tetra-decanoyl-ACP ⇌ NADP + 13-methyl-3-hydroxy-tetra-decanoyl-ACP | cytosol | 1.1.1.100 | BJKHBEAE_01366 | -
rxn05405_c0: 15-methyl-3-oxo-hexa-decanoyl-ACP:NADP+ oxidoreductase | H+ + NADPH + 15-methyl-3-oxo-hexa-decanoyl-ACP ⇌ NADP + 15-methyl-3-hydroxy-hexa-decanoyl-ACP | cytosol | 1.1.1.100 | BJKHBEAE_01366 | -
rxn05410_c0: 4-methyl-3-oxo-pentanoyl-ACP:NADP+ oxidoreductase | H+ + NADPH + 4-methyl-3-oxo-pentanoyl-ACP ⇌ NADP + 4-methyl-3-hydroxy-pentanoyl-ACP | cytosol | 1.1.1.100 | BJKHBEAE_01366 | -
rxn05414_c0: 6-methyl-3-oxo-heptanoyl-ACP:NADP+ oxidoreductase | H+ + NADPH + 6-methyl-3-oxo-heptanoyl-ACP ⇌ NADP + 6-methyl-3-hydroxy-heptanoyl-ACP | cytosol | 1.1.1.100 | BJKHBEAE_01366 | -
rxn05418_c0: 8-methyl-3-oxo-nonanoyl-ACP:NADP+ oxidoreductase | H+ + NADPH + 8-methyl-3-oxo-nonanoyl-ACP ⇌ NADP + 8-methyl-3-hydroxy-nonanoyl-ACP | cytosol | 1.1.1.100 | BJKHBEAE_01366 | -
rxn05422_c0: 10-methyl-3-oxo-undecanoyl-ACP:NADP+ oxidoreductase | H+ + NADPH + 10-methyl-3-oxo-undecanoyl-ACP ⇌ NADP + 10-methyl-3-hydroxy-undecanoyl-ACP | cytosol | 1.1.1.100 | BJKHBEAE_01366 | -
rxn05426_c0: 12-methyl-3-oxo-tridecanoyl-ACP:NADP+ oxidoreductase | H+ + NADPH + 12-methyl-3-oxo-tridecanoyl-ACP ⇌ NADP + 12-methyl-3-hydroxy-tridecanoyl-ACP | cytosol | 1.1.1.100 | BJKHBEAE_01366 | -
rxn05430_c0: 14-methyl-3-oxo-pentadecanoyl-ACP:NADP+ oxidoreductase | H+ + NADPH + 14-methyl-3-oxo-pentadecanoyl-ACP ⇌ NADP + 14-methyl-3-hydroxy-pentadecanoyl-ACP | cytosol | 1.1.1.100 | BJKHBEAE_01366 | -
rxn05461_c0: 3-Hydroxyoctodecanoyl-ACP:NADP+ oxidoreductase | H+ + NADPH + 3-Oxooctodecanoyl-ACP ⇌ NADP + 3-Hydroxyoctodecanoyl-ACP | cytosol | 1.1.1.100 | BJKHBEAE_01366 | -
rxn05994_c0: acyl-[acyl-carrier-protein]:NAD+ oxidoreductase | H+ + NADH + trans-2,3-Dehydroacyl-[acyl-carrier protein] → NAD + Acyl-[acyl-carrier protein] | cytosol | 1.3.1.9 | BJKHBEAE_02911 | -
rxn06698_c0: (3R)-3-Hydroxypalmitoyl-[acyl-carrier protein] hydro-lyase | R-3-hydroxypalmitoyl-acyl-carrierprotein- ⇌ H2O + 2-Hexadecenoyl-[acyl-carrier protein] | cytosol | 4.2.1.59 | BJKHBEAE_00449 or BJKHBEAE_01671 | -
rxn07579_c0: rxn07579 | H+ + NADH + (2E)-Octadecenoyl-[acp] → NAD + Stearoyl-[acyl-carrier protein] | cytosol | 1.3.1.9 | BJKHBEAE_02911 | -
rxn07997_c0: 3-oxoacyl-[acyl-carrier-protein] synthase (n-C12:1) | H+ + Malonyl-acyl-carrierprotein- + cis-dec-3-enoyl-[acyl-carrier protein] → CO2 + ACP + 3-oxo-cis-dodec-5-enoyl-[acyl-carrier protein] | cytosol | 2.3.1.179, 2.3.1.41 | BJKHBEAE_00981 or BJKHBEAE_01368 | -
rxn07987_c0: 3-oxoacyl-[acyl-carrier-protein] reductase (n-C12:1) | H+ + NADPH + 3-oxo-cis-dodec-5-enoyl-[acyl-carrier protein] ⇌ NADP + (R)-3-hydroxy-cis-dodec-5-enoyl-[acyl-carrier protein] | cytosol | 1.1.1.100 | BJKHBEAE_01366 | -
rxn07976_c0: 3-hydroxyacyl-[acyl-carrier-protein] dehydratase (n-C12:1) | (R)-3-hydroxy-cis-dodec-5-enoyl-[acyl-carrier protein] → H2O + trans-3-cis-5-dodecenoyl-[acyl-carrier protein] | cytosol | 4.2.1.59 | BJKHBEAE_00449 or BJKHBEAE_01671 | -
rxn08386_c0: enoyl-[acyl-carrier-protein] reductase (NADH) (n-C12:1) | H+ + NADH + trans-3-cis-5-dodecenoyl-[acyl-carrier protein] ⇌ NAD + cis-dodec-5-enoyl-[acyl-carrier protein] | cytosol | 1.3.1.9 | BJKHBEAE_02911 | -
rxn07998_c0: 3-oxoacyl-[acyl-carrier-protein] synthase (n-C14:1) | H+ + Malonyl-acyl-carrierprotein- + cis-dodec-5-enoyl-[acyl-carrier protein] → CO2 + ACP + 3-oxo-cis-myristol-7-eoyl-[acyl-carrier protein] | cytosol | 2.3.1.179, 2.3.1.41 | BJKHBEAE_00981 or BJKHBEAE_01368 | -
rxn07989_c0: 3-oxoacyl-[acyl-carrier-protein] reductase (n-C14:1) | H+ + NADPH + 3-oxo-cis-myristol-7-eoyl-[acyl-carrier protein] ⇌ NADP + (R)-3-hydroxy-cis-myristol-7-eoyl-[acyl-carrier protein] | cytosol | 1.1.1.100 | BJKHBEAE_01366 | -
rxn07977_c0: 3-hydroxyacyl-[acyl-carrier-protein] dehydratase (n-C14:1) | (R)-3-hydroxy-cis-myristol-7-eoyl-[acyl-carrier protein] → H2O + trans-3-cis-7-myristoleoyl-[acyl-carrier protein] | cytosol | 4.2.1.59 | BJKHBEAE_00449 or BJKHBEAE_01671 | -
rxn08390_c0: enoyl-[acyl-carrier-protein] reductase (NADH) (n-C14:1) | H+ + NADH + trans-3-cis-7-myristoleoyl-[acyl-carrier protein] ⇌ NAD + Tetradecenoyl-ACP | cytosol | 1.3.1.9 | BJKHBEAE_02911 | -
rxn08000_c0: 3-oxoacyl-[acyl-carrier-protein] synthase (n-C16:1) | H+ + Malonyl-acyl-carrierprotein- + Tetradecenoyl-ACP → CO2 + ACP + 3-oxo-cis-palm-9-eoyl-[acyl-carrier protein] | cytosol | 2.3.1.179, 2.3.1.41 | BJKHBEAE_00981 or BJKHBEAE_01368 | -
rxn07991_c0: 3-oxoacyl-[acyl-carrier-protein] reductase (n-C16:1) | H+ + NADPH + 3-oxo-cis-palm-9-eoyl-[acyl-carrier protein] ⇌ NADP + (R)-3-hydroxy-cis-palm-9-eoyl-[acyl-carrier protein] | cytosol | 1.1.1.100 | BJKHBEAE_01366 | -
rxn07978_c0: 3-hydroxyacyl-[acyl-carrier-protein] dehydratase (n-C16:1) | (R)-3-hydroxy-cis-palm-9-eoyl-[acyl-carrier protein] → H2O + trans-3-cis-9-palmitoleoyl-[acyl-carrier protein] | cytosol | 4.2.1.59 | BJKHBEAE_00449 or BJKHBEAE_01671 | -
rxn08394_c0: enoyl-[acyl-carrier-protein] reductase (NADH) (n-C16:1) | H+ + NADH + trans-3-cis-9-palmitoleoyl-[acyl-carrier protein] ⇌ NAD + Hexadecenoyl-ACP | cytosol | 1.3.1.9 | BJKHBEAE_02911 | -
rxn08002_c0: 3-oxoacyl-[acyl-carrier-protein] synthase (n-C18:1) | H+ + Malonyl-acyl-carrierprotein- + Hexadecenoyl-ACP → CO2 + ACP + 3-oxo-cis-vacc-11-enoyl-[acyl-carrier protein] | cytosol | 2.3.1.179, 2.3.1.41 | BJKHBEAE_00981 or BJKHBEAE_01368 | -
rxn07993_c0: 3-oxoacyl-[acyl-carrier-protein] reductase (n-C18:1) | H+ + NADPH + 3-oxo-cis-vacc-11-enoyl-[acyl-carrier protein] ⇌ NADP + (R)-3-hydroxy-cis-vacc-11-enoyl-[acyl-carrier protein] | cytosol | 1.1.1.100 | BJKHBEAE_01366 | -
rxn07980_c0: 3-hydroxyacyl-[acyl-carrier-protein] dehydratase (n-C18:1) | (R)-3-hydroxy-cis-vacc-11-enoyl-[acyl-carrier protein] → H2O + trans-3-cis-11-vacceoyl-[acyl-carrier protein] | cytosol | 4.2.1.59 | BJKHBEAE_00449 or BJKHBEAE_01671 | -
rxn08398_c0: enoyl-[acyl-carrier-protein] reductase (NADH) (n-C18:1) | H+ + NADH + trans-3-cis-11-vacceoyl-[acyl-carrier protein] ⇌ NAD + Octadecenoyl-ACP | cytosol | 1.3.1.9 | BJKHBEAE_02911 | -
rxn13667_c0: b-ketoacyl synthetase (Iso-C14:0) | 12 H+ + 8 NADPH + 4 Malonyl-acyl-carrierprotein- + Iso-C6:0 ACP → 4 H2O + 4 CO2 + 8 NADP + 4 ACP + Iso-C14:0 ACP | cytosol | 2.3.1.179, 2.3.1.41 | BJKHBEAE_00981 or BJKHBEAE_01368 | -
rxn13668_c0: b-ketoacyl synthetase (Iso-C15:0) | 12 H+ + 8 NADPH + 4 Malonyl-acyl-carrierprotein- + Iso-C7:0 ACP → 4 H2O + 4 CO2 + 8 NADP + 4 ACP + iso-C15:0 ACP | cytosol | 2.3.1.179, 2.3.1.41 | BJKHBEAE_00981 or BJKHBEAE_01368 | -
rxn13669_c0: b-ketoacyl synthetase (C15:0) | 15 H+ + 10 NADPH + 5 Malonyl-acyl-carrierprotein- + Fatty Acid (n-C5:0 ACP) → 5 H2O + 5 CO2 + 10 NADP + 5 ACP + pentadecanoyl-ACP (n-C15:0ACP) | cytosol | 2.3.1.179, 2.3.1.41 | BJKHBEAE_00981 or BJKHBEAE_01368 | -
rxn13671_c0: b-ketoacyl synthetase (Iso-C16:0) | 15 H+ + 10 NADPH + 5 Malonyl-acyl-carrierprotein- + Iso-C6:0 ACP → 5 H2O + 5 CO2 + 10 NADP + 5 ACP + Iso-C16:0 ACP | cytosol | 2.3.1.179, 2.3.1.41 | BJKHBEAE_00981 or BJKHBEAE_01368 | -
rxn13673_c0: b-ketoacyl synthetase (C17:0) | 18 H+ + 12 NADPH + 6 Malonyl-acyl-carrierprotein- + Fatty Acid (n-C5:0 ACP) → 6 H2O + 6 CO2 + 12 NADP + 6 ACP + heptadecanoyl-ACP (n-C17:0ACP) | cytosol | 2.3.1.179, 2.3.1.41 | BJKHBEAE_00981 or BJKHBEAE_01368 | -